Cysteine and methionine metabolism in Orientia tsutsugamushi (strain Boryong)
Subsystem of Path2Models BMID000000140791, a genome-scale metabolic model of Orientia tsutsugamushi (strain Boryong). It holds 6 reactions and 3 genes.
The model assigns no subsystems; reactions are grouped by the KEGG pathway of their KEGG reaction, so a group may be only a fragment of its pathway. Arrows are two-way because the pipeline did not curate directions.

1. ATP:L-aspartate 4-phosphotransferase, EC 2.7.2.4
   ATP + L-aspartate(1-) <=> 4-phosphonato-L-aspartic acid(2-) + ADP  (intracellular)
   Genes: OTBS_1537

2. L-Aspartate-4-semialdehyde:NADP+ oxidoreductase (phosphorylating), EC 1.2.1.11
   H(+) + 4-phosphonato-L-aspartic acid(2-) + NADPH <=> L-aspartate 4-semialdehyde + NADP(+) + phosphate  (intracellular)
   Genes: OTBS_1798

3. L-cysteate:2-oxoglutarate aminotransferase, EC 2.6.1.1
   2-oxoglutarate + L-cysteate(1-) <=> 3-sulfonatopyruvate(2-) + L-glutamate  (intracellular)
   Genes: OTBS_1766

4. 3-sulfino-L-alanine:2-oxoglutarate aminotransferase, EC 2.6.1.-, 2.6.1.1
   2-oxoglutarate + 3-sulfino-L-alanine <=> 3-sulfinyl-pyruvate + L-glutamate  (intracellular)
   Genes: OTBS_1766

5. L-Cysteine:2-oxoglutarate aminotransferase, EC 2.6.1.1, 2.6.1.3
   2-oxoglutarate + L-cysteine zwitterion <=> 3-mercaptopyruvate + L-glutamate  (intracellular)
   Genes: OTBS_1766

6. L-cysteine:2-oxoglutarate aminotransferase, EC 2.6.1.1
   2-oxoglutarate + L-cysteine zwitterion <=> 3-mercaptopyruvate + glutamate(1-)  (intracellular)
   Genes: OTBS_1766